Murein Recycling in Escherichia coli str. K-12 substr. MG1655
Subsystem of tsampler (dmccloskey/thermodynamics), a genome-scale metabolic model of Escherichia coli str. K-12 substr. MG1655. It holds 8 reactions and 5 genes.

1. D-alanine-D-alanine dipeptidase (ALAALAD), EC 3.4.13.22
   H2O [cytosol] + D-Alanyl-D-alanine [cytosol] => 2 D-Alanine [cytosol] + ALAALAD_plus
   Genes: ddpX [b1488]

2. murein D,D-endopeptidase (murein4px4p) (periplasm) (MDDEP1pp)
   two disacharide linked murein units, tetrapeptide corsslinked tetrapeptide (A2pm->D-ala) (middle of chain) [periplasm] + H2O [periplasm] => two linked disacharide tetrapeptide murein units (uncrosslinked, middle of chain) [periplasm] + MDDEP1pp_plus
   Genes: dacB [b3182] or mepA [b2328] or pbpG [b2134]

3. murein D,D-endopeptidase (murein3px4p) (periplasm) (MDDEP2pp)
   two disacharide linked murein units, tripeptide crosslinked tetrapeptide (A2pm->D-ala) (middle of chain) [periplasm] + H2O [periplasm] => two linked disacharide tetrapeptide and tripeptide murein units (uncrosslinked, middle of chain) [periplasm] + MDDEP2pp_plus
   Genes: dacB [b3182] or mepA [b2328] or pbpG [b2134]

4. murein D,D-endopeptidase (murein5px4p) (periplasm) (MDDEP3pp)
   two disacharide linked murein units, pentapeptide crosslinked tetrapeptide (A2pm->D-ala) (middle of chain) [periplasm] + H2O [periplasm] => two linked disacharide pentapeptide and tetrapeptide murein units (uncrosslinked, middle of chain) [periplasm] + MDDEP3pp_plus
   Genes: dacB [b3182] or mepA [b2328] or pbpG [b2134]

5. murein L,D-endopeptidase (murein3px3p) (periplasm) (MLDEP1pp)
   H2O [periplasm] + two disacharide linked murein units, tripeptide crosslinked tripeptide (A2pm->A2pm) (middle of chain) [periplasm] => two linked disacharide tripeptide murein units (uncrosslinked, middle of chain) [periplasm] + MLDEP1pp_plus

6. murein L,D-endopeptidase (murein5px3p) (periplasm) (MLDEP2pp)
   two disacharide linked murein units, pentapeptide corsslinked tripeptide (A2pm->A2pm) (middle of chain) [periplasm] + H2O [periplasm] => two linked disacharide pentapeptide and tripeptide murein units (uncrosslinked, middle of chain) [periplasm] + MLDEP2pp_plus

7. L-alanyl-gamma-glutamate epimerase (ALAGLUE), EC 5.1.1.20
   L-alanine-D-glutamate [cytosol] => L-alanine-L-glutamate [cytosol] + ALAGLUE_plus
   Genes: ycjG [b1325]

8. ALAGLUE_reverse
   L-alanine-L-glutamate [cytosol] => L-alanine-D-glutamate [cytosol] + ALAGLUE_reverse_plus
   Genes: ycjG [b1325]